Organism: Bos taurus
Category: Metabolic

## Summary
A triglyceride (TG, triacylglycerol, TAG, or triacylglyceride) is an ester derived from glycerol and three fatty acids. Triglycerides are the main constituents of body fat in humans and other animals, as well as vegetable fat. They are also present in the blood to enable the bidirectional transference of adipose fat and blood glucose from the liver, and are a major component of human skin oils (Wikipedia). De novo biosynthesis of triglycerides is also known as the phosphatidic acid pathway, and it is mainly associated with the liver and adipose tissue. All membrane-localized enzymes are coloured dark green in the image. First, dihydroxyacetone phosphate (or glycerone phosphate) from glycolysis is used by the cytosolic enzyme glycerol-3-phosphate dehydrogenase [NAD(+)] to synthesize sn-glycerol 3-phosphate. Second, the mitochondrial outer membrane enzyme glycerol-3-phosphate acyltransferase esterifies an acyl-group to the sn-1 position of sn-glycerol 3-phosphate to form 1-acyl-sn-glycerol 3-phosphate (lysophosphatidic acid or LPA). The next three steps are localized to the endoplasmic reticulum membrane. The enzyme 1-acyl-sn-glycerol-3-phosphate acyltransferase converts LPA into phosphatidic acid (1,2-diacyl-sn-glycerol 3-phosphate) by esterifying an acyl-group to the sn-2 position of the glycerol backbone. Next, magnesium-dependent phosphatidate phosphatase catalyzes the conversion of phosphatidic acid into diacylglycerol. Last, the enzyme diacylglycerol O-acyltransferase synthesizes triacylglycerol from diacylglycerol and a fatty acyl-CoA.

## Reactions
1. NADH + Dihydroxyacetone phosphate + Hydrogen Ion => NAD + Glycerol 3-phosphate; enzyme: Glycerol-3-phosphate dehydrogenase [NAD(+)], cytoplasmic (GPD1)
2. Glycerol 3-phosphate + cis-Vaccenoyl-CoA => Coenzyme A + LPA(18:1(11Z)/0:0); enzyme: Dihydroxyacetone phosphate acyltransferase (GNPAT)
3. Transport: LPA(18:1(11Z)/0:0) [Mitochondrial Outer Membrane] => LPA(18:1(11Z)/0:0) [Endoplasmic Reticulum Membrane]
4. Eicosanoyl-CoA + LPA(18:1(11Z)/0:0) => Coenzyme A + PA(18:1(11Z)/20:0); enzyme: 1-acyl-sn-glycerol-3-phosphate acyltransferase alpha (AGPAT1)
5. Water + PA(18:1(11Z)/20:0) => DG(18:1(11Z)/20:0/0:0) + Phosphate; enzyme: Lipin 1 (LPIN1)
6. DG(18:1(11Z)/20:0/0:0) + Docosahexaenoyl-CoA => Coenzyme A + TG(18:1(11Z)/20:0/22:6(4Z,7Z,10Z,13Z,16Z,19Z)); enzyme: Diacylglycerol O-acyltransferase 1 (DGAT1)

## Linked pathways
Glycolysis via Dihydroxyacetone phosphate

## Proteins
Glycerol-3-phosphate dehydrogenase [NAD(+)], cytoplasmic (GPD1, Q5EA88); Dihydroxyacetone phosphate acyltransferase (GNPAT, A4IF87); Lipin 1 (LPIN1, E1BPE8); Diacylglycerol O-acyltransferase 1 (DGAT1, Q8MK44); 1-acyl-sn-glycerol-3-phosphate acyltransferase alpha (AGPAT1, Q95JH2)

## Metabolites
Coenzyme A; DG(18:1(11Z)/20:0/0:0); Dihydroxyacetone phosphate; Docosahexaenoyl-CoA; Eicosanoyl-CoA; Glycerol 3-phosphate; Hydrogen Ion; LPA(18:1(11Z)/0:0); NAD; NADH; PA(18:1(11Z)/20:0); Phosphate; TG(18:1(11Z)/20:0/22:6(4Z,7Z,10Z,13Z,16Z,19Z)); Water; cis-Vaccenoyl-CoA

Pathway: De Novo Triacylglycerol Biosynthesis TG(18:1(11Z)/20:0/22:6(4Z,7Z,10Z,13Z,16Z,19Z)) (SMP0074987, PW076003)